SRR22360819_bin.26 (ParkinsonLab/Chicken_microbiome): L-leucine degradation V (oxidative Stickland reaction)
Organism: an organism or community that the file does not name
3 reactions and 1 gene.

- 2-Oxoglutarate + L-Leucine <=> L-Glutamate + 4MOP in the cytosol. L-Leucine:2-oxoglutarate aminotransferase (EC 2.6.1.42), encoded by k141_150325_2406_3431.
- 2-Oxoglutarate + L-Valine <=> L-Glutamate + 3-Methyl-2-oxobutanoate in the cytosol. L-Valine:2-oxoglutarate aminotransferase (EC 2.6.1.42), encoded by k141_150325_2406_3431.
- 2-Oxoglutarate + L-Isoleucine <=> L-Glutamate + 3MOP in the cytosol. L-Isoleucine:2-oxoglutarate aminotransferase (EC 2.6.1.42), encoded by k141_150325_2406_3431.